Burkholderia.gladioli_14_model (LanCong07/maize): Sterol Biosynthesis
Organism: Burkholderia gladioli
4 reactions.
The model file names no subsystems; reactions are grouped by the subsystem or pathway that their identifiers have in BiGG, VMH, KEGG or MetaCyc, so a group may be only a fragment of its pathway.

- Coenzyme A + R Mevalonate + 2 Nicotinamide adenine dinucleotide phosphate <-> 2 H+ + Hydroxymethylglutaryl CoA + 2 Nicotinamide adenine dinucleotide phosphate - reduced in the cytosol. Hydroxymethylglutaryl CoA reductase (EC 1.1.1.34), no gene assigned.
- GTP + R Mevalonate -> R 5 Phosphomevalonate + GDP + H+ in the cytosol. Mevalonate kinase  gtp (EC 2.7.1.36), no gene assigned.
- R 5 Phosphomevalonate + ATP -> R 5 Diphosphomevalonate + ADP in the cytosol. Phosphomevalonate kinase (EC 2.7.4.2), no gene assigned.
- R 5 Diphosphomevalonate + ATP -> ADP + CO2 + Isopentenyl diphosphate + Phosphate in the cytosol. Diphosphomevalonate decarboxylase (EC 4.1.1.33), no gene assigned.